Glyoxylate and dicarboxylate metabolism in Staphylococcus aureus M1083
Subsystem of AGORA2 Staphylococcus aureus M1083, a genome-scale metabolic model of Staphylococcus aureus M1083, version 2.01. It holds 7 reactions and 9 genes.

- Formate + NAD+ => CO2 + NADH in the cytosol. Formate Dehydrogenase (EC 1.2.1.2), encoded by WW3_RS14885 or WW3_RS04620 or WW3_RS14745.
- CO2 + glycolaldehyde => H+ + 3-hydroxypyruvate in the cytosol. Glycoaldehyde:CO2 ligase (EC 4.1.1.40), no gene assigned.
- Oxidized ferredoxin + 2 L-glutamate <=> 2-Oxoglutarate + Reduced ferredoxin + L-glutamine in the cytosol. glu-L[c]:ferredoxin oxidoreductase (transaminating) (EC 1.4.7.1), encoded by WW3_RS15630.
- glyoxylate + H2O + NAD+ => 2 H+ + NADH + oxalate(2-) in the cytosol. Glyoxylate Oxidase, encoded by WW3_RS13200 or WW3_RS13970.
- glyoxylate + H+ + NADH => glycolate + NAD+ in the cytosol. Glycolate dehydrogenase (NAD) (EC 1.1.1.26), encoded by (WW3_RS07815 or WW3_RS14860) and (WW3_RS07815 or WW3_RS14860).
- glyoxylate + H+ + NADPH => glycolate + NADP+ in the cytosol. Glycolate Dehydrogenase (NADP) (EC 1.1.1.79), encoded by (WW3_RS07815 or WW3_RS14860) and (WW3_RS07815 or WW3_RS14860).
- 2-phosphonatoglycolate(3-) + H2O => glycolate + phosphate in the cytosol. Phosphoglycolate Phosphatase (EC 3.1.3.18), encoded by WW3_RS14940.

Genes: WW3_RS14885, WW3_RS04620, WW3_RS14745, WW3_RS15630, WW3_RS13200, WW3_RS13970, WW3_RS07815, WW3_RS14860, WW3_RS14940